One subsystem of Aphid Buchnera Hamiltonella multi-compartment model (na423/Aphid_symbiosis), a genome-scale metabolic model of an organism or community that the file does not name: 14 reactions and 13 genes.

- H2O + 4 Porphobilinogen => Hydroxymethylbilane + 4 Ammonium in the buchnera. APBCBUC_HMBS (EC 2.5.1.61, 4.3.1.8), encoded by BU591.
- 2 5-Amino-4-oxopentanoate => 2 H2O + H+ + Porphobilinogen in the aphid. APBCAPI_PPBNGS (EC 4.2.1.24), encoded by ACYPI009974.
- Hydroxymethylbilane => H2O + Uroporphyrinogen III in the aphid. APBCAPI_UPP3S (EC 4.2.1.75), encoded by XP_003242191.
- 4 H+ + Uroporphyrinogen III => 4 CO2 + Coproporphyrinogen III in the aphid. APBCAPI_UPPDC1 (EC 4.1.1.37), encoded by ACYPI004051.
- Coproporphyrinogen III + 2 H+ + O2 => 2 CO2 + 2 H2O + Protoporphyrinogen IX in the aphid. APBCAPI_CPPPGO (EC 1.3.3.3), encoded by ACYPI001957.
- L-Glutamyl-tRNA(Glu) + H+ + Nicotinamide adenine dinucleotide phosphate - reduced => L-Glutamate 1-semialdehyde + Nicotinamide adenine dinucleotide phosphate + tRNA (Glu) in the hamiltonella. HAMIHAM_GLUTRR (EC 1.2.1.70), encoded by PROKKA_00326.
- L-Glutamate 1-semialdehyde => 5-Amino-4-oxopentanoate in the hamiltonella. HAMIHAM_G1SAT (EC 5.4.3.8), encoded by PROKKA_00998.
- 2 5-Amino-4-oxopentanoate => 2 H2O + H+ + Porphobilinogen in the hamiltonella. HAMIHAM_PPBNGS (EC 4.2.1.24), encoded by PROKKA_00319.
- H2O + 4 Porphobilinogen => Hydroxymethylbilane + 4 Ammonium in the hamiltonella. HAMIHAM_HMBS (EC 2.5.1.61, 4.3.1.8), encoded by PROKKA_00927.
- Hydroxymethylbilane => H2O + Uroporphyrinogen III in the hamiltonella. HAMIHAM_UPP3S (EC 4.2.1.75), encoded by PROKKA_00928.
- 4 H+ + Uroporphyrinogen III => 4 CO2 + Coproporphyrinogen III in the hamiltonella. HAMIHAM_UPPDC1 (EC 4.1.1.37), encoded by PROKKA_01178.
- 2 S-Adenosyl-L-methionine + Coproporphyrinogen III => 2 CO2 + 2 5-Deoxyadenosine + 2 L-Methionine + Protoporphyrinogen IX in the hamiltonella. HAMIHAM_CPPPGO2 (EC 1.3.98.3), encoded by PROKKA_00172.
- Coproporphyrinogen III + 2 H+ + O2 => 2 CO2 + 2 H2O + Protoporphyrinogen IX in the hamiltonella. HAMIHAM_CPPPGO (EC 1.3.3.3), encoded by PROKKA_00756.
- 4 H+ + Uroporphyrinogen I => 4 CO2 + Coproporphyrinogen I in the hamiltonella. HAMIHAM_UPPDC2b (EC 4.1.1.37), encoded by PROKKA_01178.

Subsystem: Porphyrin and chlorophyll metabolism